One subsystem of Gut microbiome atlas model msp_1808, a genome-scale metabolic model of Prevotella veroralis (metagenomic species pangenome msp_1808): 10 reactions.
The model file names no subsystems; reactions are grouped by the subsystem or pathway that their identifiers have in BiGG, VMH, KEGG or MetaCyc, so a group may be only a fragment of its pathway.

1. 5'-deoxy-5-fluorocytidine aminohydrolase, EC 3.5.4.5
   NH3 + Doxifluridine → H2O + H+ + 5'-Deoxy-5-fluorocytidine  (cytosol)

2. 5-fluorouridine:phosphate alpha-D-ribosyltransferase, EC 2.4.2.3
   Ribose 1-phosphate + 5-FU ⇌ Phosphate + H+ + 5-Fluorouridine  (cytosol)

3. ATP:5-fluorouridine 5'-phosphotransferase, EC 2.7.1.48
   ATP + 5-Fluorouridine ⇌ ADP + 5-Fluorouridine monophosphate  (cytosol)

4. 5-fluorouridine monophosphate:diphosphate, EC 2.4.2.10
   PRPP + 5-FU → PPi + 5-Fluorouridine monophosphate  (cytosol)

5. ATP:5-fluorodeoxyuridine 5'-phosphotransferase, EC 2.7.1.21
   ATP + Floxuridine → ADP + 5-Fluorodeoxyuridine monophosphate  (cytosol)

6. 6-thioinosine 5'-monophosphate:diphosphate, EC 2.4.2.8
   PRPP + Mercaptopurine ⇌ PPi + 6-Thioinosine 5'-monophosphate  (cytosol)

7. 6-thioinosine 5'-monophosphate:NAD+ oxidoreductase, EC 1.1.1.205
   H2O + NAD + 6-Thioinosine 5'-monophosphate ⇌ NADH + H+ + 6-Thioxanthine 5'-monophosphate  (cytosol)

8. 6-methylthiopurine 5'-monophosphate ribonucleotide:diphosphate, EC 2.4.2.8
   PRPP + 6-Methylmercaptopurine → PPi + 6-Methylthioinosine-5'-monophosphate  (cytosol)

9. 6-thioguanosine monophosphate:diphosphate, EC 2.4.2.8
   PRPP + Thioguanine ⇌ PPi + 6-Thioguanosine monophosphate  (cytosol)

10. 6-thioxanthine 5'-monophosphate:L-glutamine amido-ligase, EC 6.3.5.2
   PPi + AMP + L-Glutamate + H+ + 6-Thioguanosine monophosphate → H2O + ATP + L-Glutamine + 6-Thioxanthine 5'-monophosphate  (cytosol)

Subsystem: Drug metabolism - other enzymes